AGORA2 Cutibacterium acnes HL082PA2: Others
Organism: Cutibacterium acnes HL082PA2
3 reactions and 13 genes.

- Nicotinamide adenine dinucleotide phosphate + Protein dithiol <=> proton + Nicotinamide adenine dinucleotide phosphate - reduced + Protein disulfide in the cytosol. NADPH protein-disulfide oxidoreductase, encoded by HMPREF9619_RS06810 or HMPREF9619_RS00930 or HMPREF9619_RS05740 or HMPREF9619_RS10485 or HMPREF9619_RS00285 or HMPREF9619_RS05215 or HMPREF9619_RS04380 or HMPREF9619_RS04410 or HMPREF9619_RS01600. MetaNetX MNXR7442.
- ATP + Dephospho-CoA + proton <=> Adenine + 2-(5-triphosphoribosyl)-3-dephospho-CoA in the cytosol. triphosphoribosyl-dephospho-CoA synthase, encoded by WP_032509040.1 or HMPREF9619_RS04770 or HMPREF9619_RS07630.
- Water + Peptide-L-methionine + Oxidized thioredoxin <=> Peptide-L-methionine (R)-S-oxide + Reduced thioredoxin in the cytosol. Peptide-methionine thioredoxin-disulfide S-oxidoreductase, encoded by HMPREF9619_RS07965. MetaNetX MNXR85179.